One subsystem of 1249654.3 (emmamglass/PATHGENN), a genome-scale metabolic model of Ehrlichia chaffeensis str. Osceola: 4 reactions and 2 genes.
The model file names no subsystems; reactions are grouped by the subsystem or pathway that their identifiers have in BiGG, VMH, KEGG or MetaCyc, so a group may be only a fragment of its pathway.
Identifiers like bph:Bphy_4909 are KEGG genes, often of other species, which seem to stand in for this genome's matching genes.

reaction | equation | compartment | EC | gene rule | PMID
CDP-4-dehydro-3,6-dideoxy-D-glucose:NAD+ 3-oxydoreductase | CDP-4-dehydro-3,6-dideoxy-D-glucose + H2O + NAD ⇌ CDP-4-dehydro-6-deoxy-D-glucose + NADH + H+ | cytosol | 1.17.1.1 | bph:Bphy_4909 | -
CDP-4-dehydro-3,6-dideoxy-D-glucose:NADP+ 3-oxydoreductase | H2O + NADP + CDP-4-dehydro-3,6-dideoxy-D-glucose ⇌ NADPH + H+ + CDP-4-dehydro-6-deoxy-D-glucose | cytosol | 1.17.1.1 | bph:Bphy_4909 | -
Glucosamine-1-Phosphate N-Acetyltransferase | D-Glucosamine1-phosphate + Acetyl-CoA → CoA + H+ + N-Acetyl-D-glucosamine1-phosphate | cytosol | 2.3.1.157 | cle:Clole_1100 | -
Udp-N-Acetylglucosamine Diphosphorylase | N-Acetyl-D-glucosamine1-phosphate + UTP ⇌ UDP-N-acetylglucosamine + PPi | cytosol | 2.7.7.23 | cle:Clole_1100 | -

Genes: bph:Bphy_4909, cle:Clole_1100

Subsystem: Amino sugar and nucleotide sugar metabolism